Sterol Biosynthesis in Lactiplantibacillus plantarum WCFS1
Subsystem of Lbplantarum_w_media (Doeme/ISB18), a genome-scale metabolic model of Lactiplantibacillus plantarum WCFS1. It holds 4 reactions and 4 genes.
The model file names no subsystems; reactions are grouped by the subsystem or pathway that their identifiers have in BiGG, VMH, KEGG or MetaCyc, so a group may be only a fragment of its pathway.

1. Hydroxymethylglutaryl CoA reductase, EC 1.1.1.34
   CoA + (R)-mevalonate + 2 NADP+ <=> 2 H+ + Hydroxymethylglutaryl-CoA + 2 NADPH  (cytosol)
   Genes: lp_0447

2. mevalonate kinase (atp), EC 2.7.1.36
   ATP(4-) + (R)-mevalonate => (R)-5-phosphonatomevalonate(3-) + ADP + H+  (cytosol)
   Genes: lp_1735

3. phosphomevalonate kinase, EC 2.7.4.2
   (R)-5-phosphonatomevalonate(3-) + ATP(4-) => (R)-5-Diphosphomevalonate + ADP  (cytosol)
   Genes: lp_1733

4. diphosphomevalonate decarboxylase, EC 4.1.1.33
   (R)-5-Diphosphomevalonate + ATP(4-) => ADP + CO2 + Isopentenyl diphosphate + phosphate  (cytosol)
   Genes: lp_1734

Genes: lp_1734, lp_0447, lp_1735, lp_1733